Fatty Acid Metabolism in an organism or community that the file does not name
Subsystem of SRR9220567.asm1 (Gibbons-Lab/2021_microbiome_course_data), a genome-scale metabolic model of an organism or community that the file does not name. It holds 141 reactions and 19 genes.
The model file names no subsystems; reactions are grouped by the subsystem or pathway that their identifiers have in BiGG, VMH, KEGG or MetaCyc, so a group may be only a fragment of its pathway.

1. 3R 3 Hydroxypentanoyl CoA reductase (3HPTNCOAR)
   3-Hydroxypentoyl-CoA + NADP+ -> 3 Oxopentanoyl CoA + H+ + NADPH  (cytosol)
   Genes: k141_281_30

2. 3 Oxopentanoyl CoA thiolase (KAT33)
   3 Oxopentanoyl CoA + CoA -> Acetyl-CoA + Propanoyl-CoA  (cytosol)
   Genes: k141_281_29

3. Fatty acid synthase  n C80   lumped reaction (FAS80_L), EC 2.3.1.85
   Acetyl-CoA + 8 H+ + 3 Malonyl CoA + 6 NADPH -> 3 CO2 + 4 CoA + 2 H2O + 6 NADP+ + Octanoate (n-C8:0)  (cytosol)
   Genes: k141_289_24 and k141_55_9

4. Fatty acid synthase  n C100 (FAS100), EC 2.3.1.85
   3 H+ + Malonyl CoA + 2 NADPH + Octanoate (n-C8:0) -> CO2 + CoA + Decanoate (n-C10:0) + H2O + 2 NADP+  (cytosol)
   Genes: k141_289_24 and k141_55_9

5. Fatty acid synthase  n C120 (FAS120), EC 2.3.1.85
   Decanoate (n-C10:0) + 3 H+ + Malonyl CoA + 2 NADPH -> CO2 + CoA + Dodecanoate (n-C12:0) + H2O + 2 NADP+  (cytosol)
   Genes: k141_289_24 and k141_55_9

6. Fatty acid synthase  n C140 (FAS140), EC 2.3.1.85
   Dodecanoate (n-C12:0) + 3 H+ + Malonyl CoA + 2 NADPH -> CO2 + CoA + H2O + 2 NADP+ + Tetradecanoate (n-C14:0)  (cytosol)
   Genes: k141_524_103 or (k141_289_24 and k141_55_9)

7. Fatty acid oxidation (tetradecanoate) (FAO1)
   ATP + 7 CoA + 6 FAD + 6 H2O + 6 NAD+ + Tetradecanoate (n-C14:0) -> 7 Acetyl-CoA + AMP + 6 FADH2 + 6 H+ + 6 NADH + Diphosphate  (cytosol)
   Genes: k141_429_1 and k141_429_3 and k141_98_71

8. Fatty acid synthase  n C160 (FAS160), EC 2.3.1.85
   3 H+ + Malonyl CoA + 2 NADPH + Tetradecanoate (n-C14:0) -> CO2 + CoA + H2O + Hexadecanoate (n-C16:0) + 2 NADP+  (cytosol)
   Genes: k141_289_24 and k141_55_9

9. Fatty acid oxidation (n-C16:0) (FAO2)
   ATP + 8 CoA + 7 FAD + 7 H2O + Hexadecanoate (n-C16:0) + 7 NAD+ -> 8 Acetyl-CoA + AMP + 7 FADH2 + 7 H+ + 7 NADH + Diphosphate  (cytosol)
   Genes: k141_429_1 and k141_429_3 and k141_98_71

10. Fatty acid synthase  n C180 (FAS180), EC 2.3.1.85
   3 H+ + Hexadecanoate (n-C16:0) + Malonyl CoA + 2 NADPH -> CO2 + CoA + H2O + 2 NADP+ + Octadecanoate (n-C18:0)  (cytosol)
   Genes: k141_289_24 and k141_55_9

11. Fatty acid oxidation (octadecanoate) (FAO3)
   ATP + 9 CoA + 8 FAD + 8 H2O + 8 NAD+ + Octadecanoate (n-C18:0) -> 9 Acetyl-CoA + AMP + 8 FADH2 + 8 H+ + 8 NADH + Diphosphate  (cytosol)
   Genes: k141_429_1 and k141_429_3 and k141_98_71

12. Fatty acid synthase  n C181 (FAS181)
   4 H+ + Hexadecanoate (n-C16:0) + Malonyl CoA + 3 NADPH + O2 -> CO2 + CoA + 3 H2O + 3 NADP+ + Octadecenoate (n-C18:1)  (cytosol)
   Genes: k141_289_24 and k141_55_9

13. FAO10
   ATP + 9 CoA + 7 FAD + 8 H2O + 8 NAD+ + Octadecenoate (n-C18:1) -> 9 Acetyl-CoA + AMP + 7 FADH2 + 8 H+ + 8 NADH + Diphosphate  (cytosol)
   Genes: k141_429_1 and k141_429_3 and k141_98_71

14. Fatty acid synthase  n C161 (FAS161)
   4 H+ + Malonyl CoA + 3 NADPH + O2 + Tetradecanoate (n-C14:0) -> CO2 + CoA + 3 H2O + Hexadecenoate (n-C16:1) + 3 NADP+  (cytosol)
   Genes: k141_289_24 and k141_55_9

15. FAO11
   ATP + 8 CoA + 6 FAD + 7 H2O + Hexadecenoate (n-C16:1) + 7 NAD+ -> 8 Acetyl-CoA + AMP + 6 FADH2 + 7 H+ + 7 NADH + Diphosphate  (cytosol)
   Genes: k141_429_1 and k141_429_3 and k141_98_71

16. Long-Chain-Fatty-Acid Coenzyme A Ligase (HMR_0188)
   ATP + CoA + Dodecanoate (n-C12:0) -> AMP + Dodecanoyl-CoA (n-C12:0CoA) + Diphosphate  (cytosol)
   Genes: k141_152_158 or k141_289_21 or k141_421_25 or k141_98_87

17. Acyl CoA dehydrogenase  acyl CoA dehydrogenase  oleicyl CoA   C181d9 (ACOAD26f)
   FAD + Octadecenoyl-CoA (n-C18:1CoA) <-> FADH2 + Trans cis octadeca 2 9 dienoyl CoA  (cytosol)
   Genes: k141_286_61

18. 3 hydroxyacyl CoA dehydratase  3 hydroxy  9Z  octadecenyl CoA (ECOAH29)
   S 3 hydroxy 9Z octadecenyl CoA <-> H2O + Trans cis octadeca 2 9 dienoyl CoA  (cytosol)
   Genes: k141_281_30 or k141_429_5

19. 3 hydroxyacyl CoA dehydratase  3 hydroxy  11Z  octadecenyl CoA (ECOAH25)
   3 hydroxy 11Z octadecenyl CoA <-> H2O + Trans cis octadeca 2 11 dienoyl CoA  (cytosol)
   Genes: k141_281_30 or k141_429_5

20. Acyl CoA dehydrogenase  vaccenyl CoA (ACOAD22f)
   FAD + Vaccenyl coenzyme A <-> FADH2 + Trans cis octadeca 2 11 dienoyl CoA  (cytosol)
   Genes: k141_286_61

21. 3 hydroxyacyl CoA dehydratase  3 hydroxy  9Z  hexadecenyl CoA (ECOAH26)
   S 3 hydroxy 9Z hexadecenyl CoA <-> H2O + (E)-hexadec-2-enoyl-CoA  (cytosol)
   Genes: k141_281_30 or k141_429_5

22. Acyl CoA dehydrogenase  cis hexadec 9 enoyl CoA (ACOAD23f)
   FAD + Hexadecenoyl-CoA (n-C16:1CoA) <-> FADH2 + (E)-hexadec-2-enoyl-CoA  (cytosol)
   Genes: k141_286_61

23. 3 hydroxyacyl CoA dehydratase  3 hydroxy  7Z  tetradecenyl CoA (ECOAH27)
   S 3 hydroxy 7Z tetradecenyl CoA <-> H2O + Trans cis tetradeca 2 7 dienoyl CoA  (cytosol)
   Genes: k141_281_30 or k141_429_5

24. Acyl CoA dehydrogenase  cis tetradec 7 enoyl CoA (ACOAD24f)
   FAD + Tetradecenoyl-CoA (n-C14:1CoA) <-> FADH2 + Trans cis tetradeca 2 7 dienoyl CoA  (cytosol)
   Genes: k141_286_61

25. 3 hydroxyacyl CoA dehydratase  3 hydroxy  5Z  dodedecenyl CoA (ECOAH28)
   S 3 hydroxy 5Z dodedecenyl CoA <-> Trans cis dodedeca 2 5 dienoyl CoA + H2O  (cytosol)
   Genes: k141_281_30 or k141_429_5

26. Acyl CoA dehydrogenase  cis dodedec 5 enoyl CoA  C121d5 (ACOAD25f)
   Cis dodedec 5 enoyl CoA + FAD + H+ <-> Trans cis dodedeca 2 5 dienoyl CoA + FADH2  (cytosol)
   Genes: k141_286_61

27. 3 hydroxyacyl CoA dehydratase  3 hydroxy  7Z  hexadecenyl CoA (ECOAH30)
   S 3 hydroxy 7Z hexadecenyl CoA <-> H2O + Trans cis hexadeca 2 7 dienoyl CoA  (cytosol)
   Genes: k141_281_30 or k141_429_5

28. Acyl CoA dehydrogenase  cis hexadec 7 enoyl CoA (ACOAD27f)
   FAD + Cis hexadec 7 enoyl CoA <-> FADH2 + Trans cis hexadeca 2 7 dienoyl CoA  (cytosol)
   Genes: k141_286_61

29. 3 hydroxyacyl CoA dehydratase  3 hydroxy  5Z  tetradecenyl CoA (ECOAH31)
   3-hydroxy-(5Z)-dodecenoyl-CoA <-> H2O + Trans cis tetradeca 2 5 dienoyl CoA  (cytosol)
   Genes: k141_281_30 or k141_429_5

30. Acyl CoA dehydrogenase  cis tetradec 5 enoyl CoA (ACOAD28f)
   FAD + Cis tetradec 5 enoyl CoATetradecenoyl CoA n C141d5CoA <-> FADH2 + Trans cis tetradeca 2 5 dienoyl CoA  (cytosol)
   Genes: k141_286_61

31. 3 hydroxyacyl CoA dehydratase  3 hydroxy  6Z  octadecenyl CoA (ECOAH32)
   S 3 hydroxy 6Z octadecenyl CoA <-> H2O + Trans cis octadeca 2 6 dienoyl CoA  (cytosol)
   Genes: k141_281_30 or k141_429_5

32. Acyl CoA dehydrogenase  petroselenyl CoA (ACOAD29f)
   FAD + Petroselenic coenzyme A + 2 H+ <-> FADH2 + Trans cis octadeca 2 6 dienoyl CoA  (cytosol)
   Genes: k141_286_61

33. 3 hydroxyacyl CoA dehydratase  3 hydroxy  4Z  hexadecenyl CoA (ECOAH33)
   S 3 hydroxy 4Z hexadecenyl CoA <-> H2O + Trans cis hexadeca 2 4 dienoyl CoA  (cytosol)
   Genes: k141_281_30 or k141_429_5

34. Acyl CoA dehydrogenase  cis hexadec 4 enoyl CoA (ACOAD30f)
   FAD + Cis hexadec 4 enoyl CoA + H+ <-> FADH2 + Trans cis hexadeca 2 4 dienoyl CoA  (cytosol)
   Genes: k141_286_61

35. 3 hydroxyacyl CoA dehydratase  3 hydroxy  9Z 12Z  octadec dienyl CoA (ECOAH34)
   S 3 hydroxy 9Z 12Z octadecedienyl CoA <-> H2O + Trans cis cis octadeca 2 9 12 trienoyl CoA  (cytosol)
   Genes: k141_281_30 or k141_429_5

36. Acyl CoA dehydrogenase  linoleic coenzyme A (ACOAD31f)
   FAD + Linoleic coenzyme A <-> FADH2 + Trans cis cis octadeca 2 9 12 trienoyl CoA + 2 H+  (cytosol)
   Genes: k141_286_61

37. 3 hydroxyacyl CoA dehydratase  3 hydroxy  7Z 10Z  hexadec dienyl CoA (ECOAH35)
   3-hydroxy-(7Z,10Z)-hexadecadienoyl-CoA <-> H2O + Trans cis cis hexadeca 2 7 10 trienoyl CoA  (cytosol)
   Genes: k141_281_30 or k141_429_5

38. Acyl CoA dehydrogenase  cis cis hexadec 7 10 dienoyl CoA (ACOAD32f)
   FAD + Cis cis hexadec 7 10 dienoyl CoA <-> FADH2 + Trans cis cis hexadeca 2 7 10 trienoyl CoA  (cytosol)
   Genes: k141_286_61

39. 3 hydroxyacyl CoA dehydratase  3 hydroxy  5Z 8Z  tetradec dienyl CoA (ECOAH36)
   S 3 hydroxy 5Z 8Z tetradecedienyl CoA <-> H2O + Trans cis cis tetradec 2 5 8 trienoyl CoA  (cytosol)
   Genes: k141_281_30 or k141_429_5

40. Acyl CoA dehydrogenase  cis cis tetradec 5 8 dienoyl CoA (ACOAD33f)
   FAD + Cis cis tetradec 5 8 dienoyl CoA <-> FADH2 + Trans cis cis tetradec 2 5 8 trienoyl CoA  (cytosol)
   Genes: k141_286_61

41. 3 hydroxyacyl CoA dehydratase  3 hydroxy  6Z  dodedecenyl CoA (ECOAH37)
   S 3 hydroxy 6Z dodedecenyl CoA <-> Trans cis dodedec 2 6 dienoyl CoA + H2O  (cytosol)
   Genes: k141_281_30 or k141_429_5

42. 3 hydroxyacyl CoA dehydratase  3 hydroxy  4Z  decenyl CoA (ECOAH38)
   3 Hydroxy 4Z decenoyl CoA <-> 2 trans 4 cis decadienoyl CoA + H2O  (cytosol)
   Genes: k141_281_30 or k141_429_5

43. 2 4 dienoyl CoA reductase (24DECOAR)
   2 trans 4 cis decadienoyl CoA + H+ + NADPH -> Trans-Dec-2-enoyl-CoA + NADP+  (cytosol)
   Genes: k141_407_62

44. Acyl CoA dehydrogenase  4 cis decenoyl CoA (ACOAD34f)
   4 cis decenoyl CoA + FAD + 2 H+ <-> 2 trans 4 cis decadienoyl CoA + FADH2  (cytosol)
   Genes: k141_286_61

45. Fatty acid  CoA ligase  tetradecenoate (FACOAL141), EC 6.2.1.3
   ATP + CoA + Tetradecenoate (n-C14:1) -> AMP + Diphosphate + Tetradecenoyl-CoA (n-C14:1CoA)  (cytosol)
   Genes: k141_152_158 or k141_289_21 or k141_421_25 or k141_98_87

46. Fatty acid CoA ligase  octadecenoate transport via vectoral Co A coupling (FACOAL181d11tpp)
   ATP [cytosol] + CoA [cytosol] + H+ [periplasm] + Vaccenic acid [periplasm] -> AMP [cytosol] + H+ [cytosol] + Diphosphate [cytosol] + Vaccenyl coenzyme A [cytosol]
   Genes: k141_152_158 or k141_283_30

47. Palmitoyl Coenzyme A Hydrolase (HMR_0260)
   H2O + Vaccenyl coenzyme A -> CoA + H+ + Vaccenic acid  (cytosol)
   Genes: k141_83_78

48. Fatty acid CoA ligase  petroselenic acid transport via vectoral Co A coupling (FACOAL181d6t2pp)
   ATP [cytosol] + CoA [cytosol] + H+ [periplasm] + Petroselaidic acid [periplasm] -> AMP [cytosol] + H+ [cytosol] + Diphosphate [cytosol] + Petroselenic coenzyme A [cytosol]
   Genes: k141_152_158 or k141_283_30

49. Fatty acid CoA ligase  linoleic acid transport via vectoral Co A coupling (FACOAL182t2pp)
   ATP [cytosol] + CoA [cytosol] + H+ [periplasm] + Linoleic acid (all cis C18:2) n-6 [periplasm] -> AMP [cytosol] + H+ [cytosol] + Linoleic coenzyme A [cytosol] + Diphosphate [cytosol]
   Genes: k141_152_158 or k141_283_30

50. Linoleoyl-CoA hydrolase (18:2(9Z,12Z)) (FACOAE1829Z12Z), EC 3.1.2.2
   H2O + Linoleic coenzyme A -> CoA + H+ + Linoleic acid (all cis C18:2) n-6  (cytosol)
   Genes: k141_83_78

51. Fatty acid  CoA ligase  hexanoate (FACOAL60i)
   ATP + CoA + Hexanoate (n-C6:0) -> AMP + Hexanoyl-CoA (n-C6:0CoA) + Diphosphate  (cytosol)
   Genes: k141_152_158

52. Fatty acid  CoA ligase  heptanoate transport via vectoral Co A coupling (FACOAL70t2pp)
   ATP [cytosol] + CoA [cytosol] + H+ [periplasm] + Heptanoate [periplasm] -> AMP [cytosol] + H+ [cytosol] + Heptanoyl-COA [cytosol] + Diphosphate [cytosol]
   Genes: k141_152_158 or k141_283_30

53. Acyl CoA dehydrogenase  heptanoyl CoA (ACOAD10f)
   FAD + Heptanoyl-COA + 2 H+ <-> FADH2 + Hep 2 enoyl CoA  (cytosol)
   Genes: k141_286_61

54. 3 hydroxyacyl CoA dehydratase  3 hydroxyheptanoyl CoA (ECOAH14)
   H2O + Hep 2 enoyl CoA <-> 3 Hydroxyheptanoyl CoA  (cytosol)
   Genes: k141_281_30 or k141_429_5

55. 3 hydroxyacyl CoA dehydrogenase   3 oxoheptaryl CoA (HACD10i)
   3 Hydroxyheptanoyl CoA + NAD+ -> 3 oxoheptanoyl CoA + H+ + NADH  (cytosol)
   Genes: k141_281_30 or k141_292_39

56. Acetyl CoA C acyltransferase  3 oxoheptaryl CoA (KAT10)
   3 oxoheptanoyl CoA + CoA -> Acetyl-CoA + Pentanoyl-CoA  (cytosol)
   Genes: k141_223_51 or k141_281_29

57. Fatty acid CoA thioesterase  pentanoate (FACOAE50)
   H2O + Pentanoyl-CoA -> CoA + H+ + Pentanoate  (cytosol)
   Genes: k141_83_78

58. Fatty acid  CoA ligase  pentanoate (FACOAL50i)
   ATP + CoA + Pentanoate -> AMP + Diphosphate + Pentanoyl-CoA  (cytosol)
   Genes: k141_152_158

59. Fatty acid CoA thioesterase  heptanoate (FACOAE70)
   H2O + Heptanoyl-COA -> CoA + H+ + Heptanoate  (cytosol)
   Genes: k141_83_78

60. Acyl-CoA synthetase (7:0) (FACOAL_70_c)
   ATP + CoA + Heptanoate -> AMP + Heptanoyl-COA + Diphosphate  (cytosol)
   Genes: k141_152_158

61. Fatty acid  CoA ligase  nonanoic acid transport via vectoral Co A coupling (FACOAL90t2pp)
   ATP [cytosol] + CoA [cytosol] + H+ [periplasm] + Nonanoate [periplasm] -> AMP [cytosol] + H+ [cytosol] + Nonanoyl CoA [cytosol] + Diphosphate [cytosol]
   Genes: k141_152_158 or k141_283_30

62. Acyl CoA dehydrogenase  nonanoyl CoA (ACOAD11f)
   FAD + Nonanoyl CoA <-> FADH2 + Nona 2 enoyl CoA + 2 H+  (cytosol)
   Genes: k141_286_61

63. 3 hydroxyacyl CoA dehydratase  3 hydroxynonanoyl CoA (ECOAH15)
   H2O + Nona 2 enoyl CoA <-> 3 Hydroxynonanoyl CoA  (cytosol)
   Genes: k141_281_30 or k141_429_5

64. 3 hydroxyacyl CoA dehydrogenase  3 oxononaryl CoA (HACD11i)
   3 Hydroxynonanoyl CoA + NAD+ -> 3 Oxononanoyl CoA + H+ + NADH  (cytosol)
   Genes: k141_281_30 or k141_292_39

65. Acetyl CoA C acyltransferase  3 oxononaryl CoA (KAT11)
   3 Oxononanoyl CoA + CoA -> Acetyl-CoA + Heptanoyl-COA  (cytosol)
   Genes: k141_223_51 or k141_281_29

66. Fatty acid CoA thioesterase  nonanoate (FACOAE90)
   H2O + Nonanoyl CoA -> CoA + H+ + Nonanoate  (cytosol)
   Genes: k141_83_78

67. Fatty acid  CoA ligase  nonanoic acid (FACOAL90i)
   ATP + CoA + Nonanoate -> AMP + Nonanoyl CoA + Diphosphate  (cytosol)
   Genes: k141_152_158

68. Fatty acid  CoA ligase  Phenyl decanoate transport via vectoral Co A coupling (FACOALP100t2pp)
   ATP [cytosol] + CoA [cytosol] + H+ [periplasm] + 10 Phenyldecanoic acid [periplasm] -> AMP [cytosol] + H+ [cytosol] + Phenyl Decanoyl CoA Phe C100CoA [cytosol] + Diphosphate [cytosol]
   Genes: k141_152_158 or k141_283_30

69. Acyl CoA dehydrogenase  Phenyldecanoyl CoA (ACOAD12f)
   FAD + Phenyl Decanoyl CoA Phe C100CoA + 2 H+ <-> FADH2 + Phenyl deca 2 enoyl CoA  (cytosol)
   Genes: k141_286_61

70. 3 hydroxyacyl CoA dehydratase  3 hydroxyphenyldecanoyl CoA (ECOAH16)
   H2O + Phenyl deca 2 enoyl CoA <-> 3 Hydroxyphenyldecanoyl CoA  (cytosol)
   Genes: k141_281_30 or k141_429_5

71. 3 hydroxyacyl CoA dehydrogenase  3 oxophenydecanoyl CoA (HACD12i)
   3 Hydroxyphenyldecanoyl CoA + NAD+ -> 3 Oxophenyldecanoyl CoA + H+ + NADH  (cytosol)
   Genes: k141_281_30

72. Acetyl CoA C acyltransferase  3 oxophenyldecanoyl CoA (KAT12)
   3 Oxophenyldecanoyl CoA + CoA -> Acetyl-CoA + Phenyl Octanoyl CoA Phe C80CoA  (cytosol)
   Genes: k141_281_29

73. Acyl CoA dehydrogenase  Phenyloctanoyl CoA (ACOAD14f)
   FAD + Phenyl Octanoyl CoA Phe C80CoA + 2 H+ <-> FADH2 + Phenyl octa 2 enoyl CoA  (cytosol)
   Genes: k141_286_61

74. 3 hydroxyacyl CoA dehydratase  3 hydroxyphenyloctanoyl CoA (ECOAH18)
   H2O + Phenyl octa 2 enoyl CoA <-> 3 Hydroxyphenyloctanoyl CoA  (cytosol)
   Genes: k141_281_30 or k141_429_5

75. 3 hydroxyacyl CoA dehydrogenase  3 oxophenyoctanoyl CoA (HACD14i)
   3 Hydroxyphenyloctanoyl CoA + NAD+ -> 3 Oxophenyloctanoyl CoA + H+ + NADH  (cytosol)
   Genes: k141_281_30

76. Acetyl CoA C acyltransferase  3 oxophenyloctanoyl CoA (KAT14)
   3 Oxophenyloctanoyl CoA + CoA -> Acetyl-CoA + Phenyl Hexanoyl CoA Phe C160CoA  (cytosol)
   Genes: k141_281_29

77. Acyl CoA dehydrogenase  Phenylhexanoyl CoA (ACOAD16f)
   FAD + Phenyl Hexanoyl CoA Phe C160CoA + 2 H+ <-> FADH2 + Phenyl hexa 2 enoyl CoA  (cytosol)
   Genes: k141_286_61

78. 3 hydroxyacyl CoA dehydratase  3 hydroxyphenylhexanoyl CoA (ECOAH20)
   H2O + Phenyl hexa 2 enoyl CoA <-> 3 Hydroxyphenylhexanoyl CoA  (cytosol)
   Genes: k141_281_30 or k141_429_5

79. 3 hydroxyacyl CoA dehydrogenase  3 oxophenyhexanoyl CoA (HACD16i)
   3 Hydroxyphenylhexanoyl CoA + NAD+ -> 3 Oxophenylhexanoyl CoA + H+ + NADH  (cytosol)
   Genes: k141_281_30

80. Acetyl CoA C acyltransferase  3 oxophenylhexanoyl CoA (KAT16)
   3 Oxophenylhexanoyl CoA + CoA -> Acetyl-CoA + 4 Phenyl butyryl CoA Phe C4CoA  (cytosol)
   Genes: k141_281_29

81. Acyl CoA dehydrogenase  Phenylbutyryl CoA (ACOAD18f)
   FAD + 4 Phenyl butyryl CoA Phe C4CoA + 2 H+ <-> FADH2 + 4 Phenyl but 2 enoyl CoA  (cytosol)
   Genes: k141_286_61

82. 3 hydroxyacyl CoA dehydratase  3 hydroxyphenylbutyryl CoA (ECOAH22)
   H2O + 4 Phenyl but 2 enoyl CoA <-> 3 Hydroxyphenylbutanoyl CoA  (cytosol)
   Genes: k141_281_30 or k141_429_5

83. 3 hydroxyacyl CoA dehydrogenase  3 oxophenybutyryl CoA (HACD18i)
   3 Hydroxyphenylbutanoyl CoA + NAD+ -> 3 Oxophenylbutanoyl CoA + H+ + NADH  (cytosol)
   Genes: k141_281_30

84. Acetyl CoA C acyltransferase  3 oxophenylbutyryl CoA (KAT18)
   3 Oxophenylbutanoyl CoA + CoA -> Acetyl-CoA + Phenylacetyl-CoA  (cytosol)
   Genes: k141_281_29

85. Fatty acid  CoA ligase  Phenyl pentanoate transport via vectoral Co A coupling (FACOALP50t2pp)
   ATP [cytosol] + CoA [cytosol] + H+ [periplasm] + 5 phenylvaleric acid [periplasm] -> AMP [cytosol] + H+ [cytosol] + Diphosphate [cytosol] + Phenyl Pentanoyl CoA Phe C50CoA [cytosol]
   Genes: k141_152_158 or k141_283_30

86. Acyl CoA dehydrogenase  Phenylpentanoyl CoA (ACOAD17f)
   FAD + Phenyl Pentanoyl CoA Phe C50CoA + 2 H+ <-> FADH2 + Phenyl pent 2 enoyl CoA  (cytosol)
   Genes: k141_286_61

87. 3 hydroxyacyl CoA dehydratase  3 hydroxyphenylpentanoyl CoA (ECOAH21)
   H2O + Phenyl pent 2 enoyl CoA <-> 3 Hydroxyphenylpentanoyl CoA  (cytosol)
   Genes: k141_281_30 or k141_429_5

88. 3 hydroxyacyl CoA dehydrogenase  3 oxophenypentanoyl CoA (HACD17i)
   3 Hydroxyphenylpentanoyl CoA + NAD+ -> 3 Oxophenylpentanoyl CoA + H+ + NADH  (cytosol)
   Genes: k141_281_30

89. Acetyl CoA C acyltransferase  3 oxophenylpentaoyl CoA (KAT17)
   3 Oxophenylpentanoyl CoA + CoA -> Acetyl-CoA + 3 Phenyl propionyl CoA Phe C30 CoA  (cytosol)
   Genes: k141_281_29

90. Acyl CoA dehydrogenase  Phenylpropionyl CoA (ACOAD19f)
   FAD + 3 Phenyl propionyl CoA Phe C30 CoA + 2 H+ <-> Cinnamoyl CoA + FADH2  (cytosol)
   Genes: k141_286_61

91. Cinnamoyl CoA Hydrolase (CINNMCOAH)
   Cinnamoyl CoA + H2O -> Trans-Cinnamate + CoA + H+  (cytosol)

92. Fatty acid  CoA ligase  Phenyl hexanoate transport via vectoral Co A coupling (FACOALP60t2pp)
   ATP [cytosol] + CoA [cytosol] + H+ [periplasm] + 6 Phenylhexanoic acid [periplasm] -> AMP [cytosol] + H+ [cytosol] + Phenyl Hexanoyl CoA Phe C160CoA [cytosol] + Diphosphate [cytosol]
   Genes: k141_152_158 or k141_283_30

93. Fatty acid  CoA ligase  Phenyl heptanoate transport via vectoral Co A coupling (FACOALP70t2pp)
   ATP [cytosol] + CoA [cytosol] + H+ [periplasm] + 7 Phenylheptanoic acid [periplasm] -> AMP [cytosol] + H+ [cytosol] + Phenyl Heptanoyl CoA Phe C70CoA [cytosol] + Diphosphate [cytosol]
   Genes: k141_152_158 or k141_283_30

94. Acyl CoA dehydrogenase  Phenylheptanoyl CoA (ACOAD15f)
   FAD + Phenyl Heptanoyl CoA Phe C70CoA + 2 H+ <-> FADH2 + Phenyl hepta 2 enoyl CoA  (cytosol)
   Genes: k141_286_61

95. 3 hydroxyacyl CoA dehydratase  3 hydroxyphenylheptanoyl CoA (ECOAH19)
   H2O + Phenyl hepta 2 enoyl CoA <-> 3 Hydroxyphenylheptanoyl CoA  (cytosol)
   Genes: k141_281_30 or k141_429_5

96. 3 hydroxyacyl CoA dehydrogenase  3 oxophenyheptanoyl CoA (HACD15i)
   3 Hydroxyphenylheptanoyl CoA + NAD+ -> 3 Oxophenylheptanoyl CoA + H+ + NADH  (cytosol)
   Genes: k141_281_30

97. Acetyl CoA C acyltransferase  3 oxophenylheptanoyl CoA (KAT15)
   3 Oxophenylheptanoyl CoA + CoA -> Acetyl-CoA + Phenyl Pentanoyl CoA Phe C50CoA  (cytosol)
   Genes: k141_281_29

98. Fatty acid  CoA ligase  Phenyl octanoate transport via vectoral Co A coupling (FACOALP80t2pp)
   ATP [cytosol] + CoA [cytosol] + H+ [periplasm] + 8 Phenyloctanoic acid [periplasm] -> AMP [cytosol] + H+ [cytosol] + Phenyl Octanoyl CoA Phe C80CoA [cytosol] + Diphosphate [cytosol]
   Genes: k141_152_158 or k141_283_30

99. Fatty acid  CoA ligase  Phenyl nonanoate transport via vectoral Co A coupling (FACOALP90t2pp)
   ATP [cytosol] + CoA [cytosol] + H+ [periplasm] + 9 Phenylnonanoic acid [periplasm] -> AMP [cytosol] + H+ [cytosol] + Phenyl nonanoyl CoA Phe C90CoA [cytosol] + Diphosphate [cytosol]
   Genes: k141_152_158 or k141_283_30

100. Acyl CoA dehydrogenase  Phenylnonanoyl CoA (ACOAD13f)
   FAD + Phenyl nonanoyl CoA Phe C90CoA + 2 H+ <-> FADH2 + Phenyl nona 2 enoyl CoA  (cytosol)
   Genes: k141_286_61

101. 3 hydroxyacyl CoA dehydratase  3 hydroxyphenylnonanoyl CoA (ECOAH17)
   H2O + Phenyl nona 2 enoyl CoA <-> 3 Hydroxyphenylnonanoyl CoA  (cytosol)
   Genes: k141_281_30 or k141_429_5

102. 3 hydroxyacyl CoA dehydrogenase  3 oxophenynonanoyl CoA (HACD13i)
   3 Hydroxyphenylnonanoyl CoA + NAD+ -> 3 Oxophenylnonanoyl CoA + H+ + NADH  (cytosol)
   Genes: k141_281_30

103. Acetyl CoA C acyltransferase  3 oxophenylnonanoyl CoA (KAT13)
   3 Oxophenylnonanoyl CoA + CoA -> Acetyl-CoA + Phenyl Heptanoyl CoA Phe C70CoA  (cytosol)
   Genes: k141_281_29

104. Fatty acid  CoA ligase  6 acetylthiohexanoate transport via vectoral Co A coupling (FACOALT60t2pp)
   6 acetylthiohexanoic acid [periplasm] + ATP [cytosol] + CoA [cytosol] + H+ [periplasm] -> 6 Acetylthiohexanoyl CoA [cytosol] + AMP [cytosol] + H+ [cytosol] + Diphosphate [cytosol]
   Genes: k141_152_158 or k141_283_30

105. Acyl CoA dehydrogenase  6 acetylthiohexanoyl CoA (ACOAD20f)
   6 Acetylthiohexanoyl CoA + FAD + 2 H+ <-> 6 acetylthiohex 2 enoyl CoA + FADH2  (cytosol)
   Genes: k141_286_61

106. 3 hydroxyacyl CoA dehydratase  3 hydroxy 6 acetylthiohexanoyl CoA (ECOAH23)
   6 acetylthiohex 2 enoyl CoA + H2O <-> 3 Hydroxy 6 acetylthiohexanoyl CoA  (cytosol)
   Genes: k141_281_30 or k141_429_5

107. 3 hydroxyacyl CoA dehydrogenase  3 oxo 6acetylthiohexanoyl CoA (HACD19i)
   3 Hydroxy 6 acetylthiohexanoyl CoA + NAD+ -> 3 Oxo 6 acetylthiohexanoyl CoA + H+ + NADH  (cytosol)
   Genes: k141_281_30 or k141_292_39

108. Acetyl CoA C acyltransferase  3 oxo 6 acetylthiohexanoyl CoA (KAT19)
   3 Oxo 6 acetylthiohexanoyl CoA + CoA -> 4 Acetylthiobutanoyl CoA + Acetyl-CoA  (cytosol)
   Genes: k141_223_51 or k141_281_29

109. Acyl CoA dehydrogenase  4 acetylthiobutanoyl CoA (ACOAD21f)
   4 Acetylthiobutanoyl CoA + FAD + 2 H+ <-> 4 acetylthiobut 2 enoyl CoA + FADH2  (cytosol)
   Genes: k141_286_61

110. 3 hydroxyacyl CoA dehydratase  3 hydroxy 4 acetylthiobutanoyl CoA (ECOAH24)
   4 acetylthiobut 2 enoyl CoA + H2O <-> 3 Hydroxy 4 acetylthiobutanyl CoA  (cytosol)
   Genes: k141_281_30 or k141_429_5

111. 3 hydroxyacyl CoA dehydrogenase  3 oxo  11Z  octadecenyl CoA (HACD20i)
   3 hydroxy 11Z octadecenyl CoA + NAD+ -> 3 oxo 11Z octadecenyl CoA + H+ + NADH  (cytosol)
   Genes: k141_281_30 or k141_292_39

112. Acetyl CoA C acyltransferase  cis hexadec 9 enoyl CoA (KAT20)
   3 oxo 11Z octadecenyl CoA + CoA -> Acetyl-CoA + Hexadecenoyl-CoA (n-C16:1CoA)  (cytosol)
   Genes: k141_223_51 or k141_281_29

113. 3 hydroxyacyl CoA dehydrogenase  3 oxo  9Z  hexadecenyl CoA (HACD21i)
   S 3 hydroxy 9Z hexadecenyl CoA + NAD+ -> 3 oxo 9Z hexadecenyl CoA + H+ + NADH  (cytosol)
   Genes: k141_281_30 or k141_292_39

114. Acetyl CoA C acyltransferase  cis tetradec 7 enoyl CoA (KAT21)
   3 oxo 9Z hexadecenyl CoA + CoA -> Acetyl-CoA + Tetradecenoyl-CoA (n-C14:1CoA)  (cytosol)
   Genes: k141_223_51 or k141_281_29

115. 3 hydroxyacyl CoA dehydrogenase  3 oxo  7Z  tetradecenyl CoA (HACD22i)
   S 3 hydroxy 7Z tetradecenyl CoA + NAD+ -> 3 oxo 7Z tetradecenyl CoA + H+ + NADH  (cytosol)
   Genes: k141_281_30 or k141_292_39

116. Acetyl CoA C acyltransferase  cis dodedec 5 enoyl CoA  C121d5 (KAT22)
   3 oxo 7Z tetradecenyl CoA + CoA -> Acetyl-CoA + Cis dodedec 5 enoyl CoA  (cytosol)
   Genes: k141_223_51 or k141_281_29

117. 3 hydroxyacyl CoA dehydrogenase  3 oxo  5Z  dodedecenyl CoA (HACD23i)
   S 3 hydroxy 5Z dodedecenyl CoA + NAD+ -> 3 oxo 5Z dodedecenyl CoA + H+ + NADH  (cytosol)
   Genes: k141_281_30 or k141_292_39

118. Acetyl CoA C acyltransferase  cis dec 3 enoyl CoA  C101d3 (KAT23)
   3 oxo 5Z dodedecenyl CoA + CoA -> Acetyl-CoA + 1-decanoyl-CoA  (cytosol)
   Genes: k141_223_51 or k141_281_29

119. Decenyl coa cis trans isomerization  cis dec 3 enoyl CoA (23CTI1)
   1-decanoyl-CoA -> Trans-Dec-2-enoyl-CoA + H+  (cytosol)
   Genes: k141_281_30

120. 3 hydroxyacyl CoA dehydrogenase  3 oxo  9Z  octadecenyl CoA (HACD24i)
   S 3 hydroxy 9Z octadecenyl CoA + NAD+ -> 3 oxo 9Z octadecenyl CoA + H+ + NADH  (cytosol)
   Genes: k141_281_30 or k141_292_39

121. Acetyl CoA C acyltransferase  cis hexadec 7 enoyl CoA (KAT24)
   3 oxo 9Z octadecenyl CoA + CoA -> Acetyl-CoA + Cis hexadec 7 enoyl CoA  (cytosol)
   Genes: k141_223_51 or k141_281_29

122. 3 hydroxyacyl CoA dehydrogenase  3 oxo  7Z  hexadecenyl CoA (HACD25i)
   S 3 hydroxy 7Z hexadecenyl CoA + NAD+ -> 3 oxo 7Z hexadecenyl CoA + H+ + NADH  (cytosol)
   Genes: k141_281_30 or k141_292_39

123. Acetyl CoA C acyltransferase  cis tetradec 5 enoyl CoA (KAT25)
   3 oxo 7Z hexadecenyl CoA + CoA -> Acetyl-CoA + Cis tetradec 5 enoyl CoATetradecenoyl CoA n C141d5CoA  (cytosol)
   Genes: k141_223_51 or k141_281_29

124. 3 hydroxyacyl CoA dehydrogenase  3 oxo  5Z  tetradecenyl CoA (HACD26i)
   3-hydroxy-(5Z)-dodecenoyl-CoA + NAD+ -> 3 oxo 5Z tetradecenyl CoA + H+ + NADH  (cytosol)
   Genes: k141_281_30 or k141_292_39

125. Acetyl CoA C acyltransferase  cis dodedec 3 enoyl CoA  C121d3 (KAT26)
   3 oxo 5Z tetradecenyl CoA + CoA -> Acetyl-CoA + Cis dodedec 3 enoyl CoAdodedecenoyl CoA n C121d3CoA  (cytosol)
   Genes: k141_223_51 or k141_281_29

126. Dodecenyl coa cis trans isomerization  cis dodec 3 enoyl CoA (23CTI2)
   Cis dodedec 3 enoyl CoAdodedecenoyl CoA n C121d3CoA -> Trans-Dodec-2-enoyl-CoA  (cytosol)
   Genes: k141_281_30

127. 3 hydroxyacyl CoA dehydrogenase  3 oxo  6Z  octadecenyl CoA (HACD27i)
   S 3 hydroxy 6Z octadecenyl CoA + NAD+ -> 3 oxo 6Z octadecenyl CoA + H+ + NADH  (cytosol)
   Genes: k141_281_30 or k141_292_39

128. Acetyl CoA C acyltransferase  cis hexadec 4 enoyl CoA (KAT27)
   3 oxo 6Z octadecenyl CoA + CoA -> Acetyl-CoA + Cis hexadec 4 enoyl CoA  (cytosol)
   Genes: k141_223_51 or k141_281_29

129. 3 hydroxyacyl CoA dehydrogenase  3 oxo  4Z  hexadecenyl CoA (HACD28i)
   S 3 hydroxy 4Z hexadecenyl CoA + NAD+ -> 3 oxo 4Z hexadecenyl CoA + H+ + NADH  (cytosol)
   Genes: k141_281_30 or k141_292_39

130. Acetyl CoA C acyltransferase  cis tetradec 2 enoyl CoA (KAT28)
   3 oxo 4Z hexadecenyl CoA + CoA -> Acetyl-CoA + Cis tetradec 2 enoyl CoATetradecenoyl CoA n C141 2Z CoA  (cytosol)
   Genes: k141_223_51 or k141_281_29

131. Cis trans enoyl CoA isomerase  cis tetradec 2 enoyl CoA (CTI1)
   Cis tetradec 2 enoyl CoATetradecenoyl CoA n C141 2Z CoA <-> Trans-Tetradec-2-enoyl-CoA  (cytosol)

132. 3 hydroxyacyl CoA dehydrogenase  3 oxo  9Z 12Z  octadec dienyl CoA (HACD29i)
   S 3 hydroxy 9Z 12Z octadecedienyl CoA + NAD+ -> 3 oxo 9Z 12Z octadec dienyl CoA + H+ + NADH  (cytosol)
   Genes: k141_281_30 or k141_292_39

133. Acetyl CoA C acyltransferase  cis cis hexadec 7 10 dienoyl CoA (KAT29)
   3 oxo 9Z 12Z octadec dienyl CoA + CoA -> Acetyl-CoA + Cis cis hexadec 7 10 dienoyl CoA  (cytosol)
   Genes: k141_223_51 or k141_281_29

134. 3 hydroxyacyl CoA dehydrogenase  3 oxo  7Z 10Z  hexadec dienyl CoA (HACD30i)
   3-hydroxy-(7Z,10Z)-hexadecadienoyl-CoA + NAD+ -> 3-oxo-(7Z,10Z)-hexadecadienoyl-CoA + H+ + NADH  (cytosol)
   Genes: k141_281_30 or k141_292_39

135. Acetyl CoA C acyltransferase  cis cis tetradec 5 8 dienoyl CoA (KAT30)
   3-oxo-(7Z,10Z)-hexadecadienoyl-CoA + CoA -> Acetyl-CoA + Cis cis tetradec 5 8 dienoyl CoA  (cytosol)
   Genes: k141_223_51 or k141_281_29

136. 3 hydroxyacyl CoA dehydrogenase  3 oxo  5Z 8Z  tetradec dienyl CoA (HACD31i)
   S 3 hydroxy 5Z 8Z tetradecedienyl CoA + NAD+ -> 3 oxo 5Z 8Z tetradec dienyl CoA + H+ + NADH  (cytosol)
   Genes: k141_281_30 or k141_292_39

137. Acetyl CoA C acyltransferase  cis cis dodedec 3 6 dienoyl CoA (KAT31)
   3 oxo 5Z 8Z tetradec dienyl CoA + CoA -> Acetyl-CoA + Cis cis dodedec 3 6 dienoyl CoA  (cytosol)
   Genes: k141_223_51 or k141_281_29

138. Cis trans isomerization  cis trans isomerization  3Z 6Z dodec dienoyl CoA (23CTI3)
   Cis cis dodedec 3 6 dienoyl CoA -> Trans cis dodedec 2 6 dienoyl CoA  (cytosol)
   Genes: k141_281_30

139. 3 hydroxyacyl CoA dehydrogenase  3 oxo  6Z  dodedecenyl CoA (HACD32i)
   S 3 hydroxy 6Z dodedecenyl CoA + NAD+ -> 3 oxo 6Z dodedecenyl CoA + H+ + NADH  (cytosol)
   Genes: k141_281_30 or k141_292_39

140. Acetyl CoA C acyltransferase  4 cis decenoyl CoA (KAT32)
   3 oxo 6Z dodedecenyl CoA + CoA -> Acetyl-CoA + 4 cis decenoyl CoA  (cytosol)
   Genes: k141_223_51 or k141_281_29

141. 3 hydroxyacyl CoA dehydrogenase  3 oxo  4Z  decenyl CoA (HACD33i)
   3 Hydroxy 4Z decenoyl CoA + NAD+ -> 3 oxo 4Z decenoyl CoA + H+ + NADH  (cytosol)
   Genes: k141_281_30 or k141_292_39

Genes: k141_281_30, k141_407_62, k141_286_61, k141_429_5, k141_83_78, k141_152_158, k141_289_21, k141_421_25, k141_98_87, k141_283_30, k141_429_1, k141_429_3, k141_98_71, k141_289_24, k141_55_9, k141_524_103, k141_292_39, k141_223_51, k141_281_29